Glyoxylate and dicarboxylate metabolism in Marinobacter psychrophilus
Subsystem of KBase model GCF_001043175.1, a genome-scale metabolic model of Marinobacter psychrophilus. It holds 14 reactions and 20 genes.
The model file names no subsystems; reactions are grouped by the subsystem or pathway that their identifiers have in BiGG, VMH, KEGG or MetaCyc, so a group may be only a fragment of its pathway.

1. (3R)-3-Hydroxybutanoyl-CoA hydro-lyase, EC 4.2.1.55
   (R)-3-Hydroxybutanoyl-CoA ⇌ H2O + Crotonyl-CoA  (cytosol)
   Genes: ABA45_RS11510

2. (R)-Glycerate:NAD+ oxidoreductase, EC 1.1.1.60
   NAD + Glycerate ⇌ NADH + H+ + Tartronate semialdehyde  (cytosol)
   Genes: ABA45_RS08140

3. (R)-Glycerate:NADP+ oxidoreductase, EC 1.1.1.60
   NADP + Glycerate ⇌ NADPH + H+ + Tartronate semialdehyde  (cytosol)
   Genes: ABA45_RS08140

4. isocitrate glyoxylate-lyase (succinate-forming), EC 4.1.3.1
   Isocitrate ⇌ Succinate + Glyoxalate  (cytosol)
   Genes: ABA45_RS16440

5. aldehyde dehydrogenase (glyoxylate, NAD)
   H2O + NAD + Glyoxalate ⇌ NADH + 2 H+ + Oxalate  (cytosol)
   Genes: ABA45_RS01795 and ABA45_RS16110 and ABA45_RS14505 and ABA45_RS08400 and ABA45_RS16770 and ABA45_RS06205

6. 4-hydroxy-2-oxoglutarate glyoxylate-lyase (pyruvate-forming), EC 4.1.3.16, 4.1.3.42
   4-Hydroxy-2-oxoglutarate ⇌ Pyruvate + Glyoxalate  (cytosol)
   Genes: ABA45_RS11405

7. hydrogen-peroxide:hydrogen-peroxide oxidoreductase, EC 1.11.1.21, 1.11.1.6
   2 H2O2 → 2 H2O + O2  (cytosol)
   Genes: ABA45_RS07315

8. tartrate dehydrogenase, EC 1.1.1.93
   NAD + Tartrate ⇌ NADH + H+ + Oxaloglycolate  (cytosol)
   Genes: ABA45_RS12405

9. meso-Tartaric acid:NAD+ oxidoreductase, EC 1.1.1.93
   NAD + meso-Tartrate ⇌ NADH + H+ + Oxaloglycolate  (cytosol)
   Genes: ABA45_RS12405

10. 10-Formyltetrahydrofolate amidohydrolase, EC 3.5.1.10
   H2O + 10-Formyltetrahydrofolate → Formate + H+ + Tetrahydrofolate  (cytosol)
   Genes: ABA45_RS07155 and ABA45_RS02070 and ABA45_RS09025

11. Formate:NAD+ oxidoreductase, EC 1.17.1.9, 1.2.1.2
   NAD + Formate ⇌ NADH + CO2  (cytosol)
   Genes: ABA45_RS14520 or ABA45_RS00525

12. L-Glutamate:ferredoxin oxidoreductase (transaminating), EC 1.4.7.1
   2 L-Glutamate + 2 Oxidizedferredoxin ⇌ 2-Oxoglutarate + L-Glutamine + 2 H+ + 2 Reducedferredoxin  (cytosol)
   Genes: ABA45_RS05865

13. 2-Phosphoglycolate phosphohydrolase, EC 3.1.3.18
   H2O + 2-Phosphoglycolate → Phosphate + Glycolate  (cytosol)
   Genes: ABA45_RS16590

14. Glycolate:oxygen 2-oxidoreductase, EC 1.1.3.15
   O2 + Glycolate → H2O2 + Glyoxalate  (cytosol)
   Genes: ABA45_RS01530